m9-EX_glc__D_e:10.0Context_Model (extrevaro/e-merlin): Citric Acid Cycle
Organism: Escherichia coli str. K-12 substr. MG1655
9 reactions and 13 genes.
The model file names no subsystems; reactions are grouped by the subsystem or pathway that their identifiers have in BiGG, VMH, KEGG or MetaCyc, so a group may be only a fragment of its pathway.

1. Fumarase (FUM), EC 4.2.1.2
   Fumarate + H2O <=> L-Malate  (cytosol)
   Genes: fumC [b1611] or fumA [b1612] or fumB [b4122]

2. Malate dehydrogenase (MDH), EC 1.1.1.299, 1.1.1.37
   L-Malate + NAD+ <=> H+ + NADH + Oxaloacetate  (cytosol)
   Genes: mdh [b3236]

3. Citrate synthase (CS), EC 2.3.3.1, 2.3.3.16, 2.3.3.3
   Acetyl-CoA + H2O + Oxaloacetate => Citrate + CoA + H+  (cytosol)
   Genes: gltA [b0720]

4. Aconitase (half-reaction A, Citrate hydro-lyase) (ACONTa), EC 4.2.1.3
   Citrate <=> Cis-Aconitate + H2O  (cytosol)
   Genes: acnB [b0118] or acnA [b1276]

5. Aconitase (half-reaction B, Isocitrate hydro-lyase) (ACONTb), EC 4.2.1.3
   Cis-Aconitate + H2O <=> Isocitrate  (cytosol)
   Genes: acnB [b0118] or acnA [b1276]

6. Isocitrate dehydrogenase (NADP) (ICDHyr), EC 1.1.1.42
   Isocitrate + NADP+ <=> 2-Oxoglutarate + CO2 + NADPH  (cytosol)
   Genes: icd [b1136]

7. 2-Oxogluterate dehydrogenase (AKGDH), EC 1.2.1.52, 1.2.4.2, 1.8.1.4
   2-Oxoglutarate + CoA + NAD+ => CO2 + NADH + Succinyl-CoA  (cytosol)
   Genes: lpd [b0116] and sucA [b0726] and sucB [b0727]

8. Succinyl-CoA synthetase (ADP-forming) (SUCOAS), EC 6.2.1.5
   ATP C10H12N5O13P3 + CoA + Succinate <=> ADP C10H12N5O10P2 + Phosphate + Succinyl-CoA  (cytosol)
   Genes: sucC [b0728] and sucD [b0729]

9. Malate oxidase (MOX), EC 1.1.5.4
   L-Malate + O2 <=> Hydrogen peroxide + Oxaloacetate  (cytosol)

Genes: acnB, acnA, lpd, sucA, sucB, gltA, fumC, fumA, fumB, icd, mdh, sucC, sucD